Pathway: Biosynthesis of amino acids - Mycoplasmopsis canis PG 14
KEGG pathway mck01230
Organism: Mycoplasmopsis canis PG 14 (Prokaryotes > Bacteria > Mycoplasmatota > Mycoplasmopsis)
Genes are placed on KEGG's reference pathway by orthology. The organism may not use every step.
Class: Pathway map

This map presents a modular architecture of the biosynthesis pathways of twenty amino acids, which may be viewed as consisting of the core part and its extensions. The core part is the KEGG module for conversion of three-carbon compounds from glyceraldehyde-3P to pyruvate, together with the pathways around serine and glycine. This KEGG module is the most conserved one in the KEGG MODULE database and is found in almost all the completely sequenced genomes. The extensions are the pathways containing the reaction modules RM001, RM033, RM032, and RM002 for biosynthesis of branched-chain amino acids (left) and basic amino acids (bottom), and the pathways for biosynthesis of histidine and aromatic amino acids (top right). It is interesting to note that the so-called essential amino acids that cannot be synthesized in human and other organisms generally appear in these extensions. Furthermore, the bottom extension of basic amino acids appears to be most divergent containing multiple pathways for lysine biosynthesis and multiple gene sets for arginine biosynthesis.

## Glycolysis, core module involving three-carbon compounds (module M00002, complete in this genome)
1. Glycerone phosphate <=> D-Glyceraldehyde 3-phosphate. D-Glyceraldehyde 3-phosphate <=> Glycerone phosphate (R01015, EC 5.3.1.1). Catalysed by triosephosphate isomerase (TIM): AXW82_00250.
2. D-Glyceraldehyde 3-phosphate <=> 3-Phospho-D-glyceroyl phosphate. D-Glyceraldehyde 3-phosphate + Orthophosphate + NAD+ <=> 3-Phospho-D-glyceroyl phosphate + NADH + H+ (R01061, EC 1.2.1.12). Catalysed by glyceraldehyde 3-phosphate dehydrogenase (phosphorylating): AXW82_00530.
3. 3-Phospho-D-glyceroyl phosphate <=> 3-Phospho-D-glycerate. ATP + 3-Phospho-D-glycerate <=> ADP + 3-Phospho-D-glyceroyl phosphate (R01512, EC 2.7.2.3). Catalysed by phosphoglycerate kinase: AXW82_00475.
4. 3-Phospho-D-glycerate <=> 2-Phospho-D-glycerate. 2-Phospho-D-glycerate <=> 3-Phospho-D-glycerate (R01518, EC 5.4.2.12). Catalysed by 2,3-bisphosphoglycerate-independent phosphoglycerate mutase: AXW82_01235.
5. 2-Phospho-D-glycerate <=> Phosphoenolpyruvate. 2-Phospho-D-glycerate <=> Phosphoenolpyruvate + H2O (R00658, EC 4.2.1.11). Catalysed by enolase 1/2/3: AXW82_00145.
6. Phosphoenolpyruvate => Pyruvate. ATP + Pyruvate <=> ADP + Phosphoenolpyruvate (R00200, EC 2.7.1.40). Catalysed by pyruvate kinase: AXW82_03050.

## Formaldehyde assimilation, ribulose monophosphate pathway (module M00345, partly present)
1. D-Ribulose 5-phosphate + Formaldehyde <=> D-arabino-Hex-3-ulose 6-phosphate. Reaction R05338. No gene is listed for this step.
2. D-arabino-Hex-3-ulose 6-phosphate <=> D-Fructose 6-phosphate. Reaction R05339. No gene is listed for this step.
3. D-Fructose 6-phosphate <=> D-Fructose 1,6-bisphosphate. ATP + D-Fructose 6-phosphate <=> ADP + D-Fructose 1,6-bisphosphate (R00756, EC 2.7.1.11). Catalysed by 6-phosphofructokinase 1: AXW82_00325.
4. D-Fructose 1,6-bisphosphate <=> D-Glyceraldehyde 3-phosphate. D-Fructose 1,6-bisphosphate <=> Glycerone phosphate + D-Glyceraldehyde 3-phosphate (R01068, EC 4.1.2.13). Catalysed by fructose-bisphosphate aldolase, class II: AXW82_01965.

## Further reactions
  L-Methionine => S-Adenosyl-L-methionine. Orthophosphate + Diphosphate + S-Adenosyl-L-methionine <=> ATP + L-Methionine + H2O (R00177, EC 2.5.1.6). Catalysed by S-adenosylmethionine synthetase: AXW82_02255.
  D-Xylulose 5-phosphate <=> D-Ribulose 5-phosphate. D-Ribulose 5-phosphate <=> D-Xylulose 5-phosphate (R01529, EC 5.1.3.1). Catalysed by ribulose-phosphate 3-epimerase: AXW82_02670.
  D-Ribulose 5-phosphate <=> D-Ribose 5-phosphate. D-Ribose 5-phosphate <=> D-Ribulose 5-phosphate (R01056, EC 5.3.1.6). Catalysed by ribose 5-phosphate isomerase B: AXW82_01425.
  D-Ribose 5-phosphate => 5-Phospho-alpha-D-ribose 1-diphosphate. ATP + D-Ribose 5-phosphate <=> AMP + 5-Phospho-alpha-D-ribose 1-diphosphate (R01049, EC 2.7.6.1). Catalysed by ribose-phosphate pyrophosphokinase: AXW82_03065.
  L-Aspartate => L-Asparagine. ATP + L-Aspartate + Ammonia <=> AMP + Diphosphate + L-Asparagine (R00483, EC 6.3.1.1). Catalysed by aspartate--ammonia ligase: AXW82_02295.
  Glycine <=> L-Serine. 5,10-Methylenetetrahydrofolate + Glycine + H2O <=> Tetrahydrofolate + L-Serine (R00945, EC 2.1.2.1). Catalysed by glycine hydroxymethyltransferase: glyA (AXW82_00830).

## Modules complete in this genome
  Glycolysis, core module involving three-carbon compounds (M00002)
  PRPP biosynthesis, ribose-5P => PRPP (M00005)
